38289.55 (emmamglass/PATHGENN): Metabolism of xenobiotics by cytochrome P450
Organism: Corynebacterium jeikeium
20 reactions and 3 genes.
The model file names no subsystems; reactions are grouped by the subsystem or pathway that their identifiers have in BiGG, VMH, KEGG or MetaCyc, so a group may be only a fragment of its pathway.
The model names genes by KEGG entries, such as mmob:F6R98_02625. These are probably homologs, not this organism's own genes.

1. glutathione-S-transferase, EC 2.5.1.18
   GSH + 2,3-Epoxyaflatoxin B1 <=> Aflatoxin B1exo-8,9-epoxide-GSH  (cytosol)
   Genes: mmob:F6R98_02625

2. 1,1-Dichloroethylene-Epoxide:Glutathione S-(Chloroepoxyethyl)Transferase [2-(S-Glutathionyl)Acetyl-Chloride-Forming], EC 2.5.1.18
   2,2-Dichlorooxirane + GSH <=> 2-(S-Glutathionyl)acetyl chloride + Cl- + H+  (cytosol)
   Genes: mmob:F6R98_02625

3. Trichloroethene:Glutathione S-(1,2-Dichlorovinyl)Transferase, EC 2.5.1.18
   TCE + GSH <=> DCVG + H+ + Cl-  (cytosol)
   Genes: mmob:F6R98_02625

4. 2-(S-Glutathionyl)Acetyl-Chloride:Glutathione 2-(S-Glutathionyl)Acetyltransferase, EC 2.5.1.18
   GSH + 2-(S-Glutathionyl)acetyl chloride <=> 2-(S-Glutathionyl)acetyl glutathione + H+ + Cl-  (cytosol)
   Genes: mmob:F6R98_02625

5. Chloroacetyl-Chloride:Glutathione S-Chloroacetyltransferase, EC 2.5.1.18
   Chloroacetyl chloride + GSH <=> S-(2-Chloroacetyl)glutathione + H+ + Cl-  (cytosol)
   Genes: mmob:F6R98_02625

6. 1-Nitro-5-Hydroxy-6-Glutathionyl-5,6-Dihydronaphthalene Glutathione-Lyase (Epoxide-Forming), EC 2.5.1.18
   1-Nitronaphthalene-5,6-oxide + GSH <=> 1-Nitro-5-hydroxy-6-glutathionyl-5,6-dihydronaphthalene  (cytosol)
   Genes: mmob:F6R98_02625

7. 1-Nitro-7-Hydroxy-8-Glutathionyl-7,8-Dihydronaphthalene Glutathione-Lyase (Epoxide-Forming), EC 2.5.1.18
   1-Nitronaphthalene-7,8-oxide + GSH <=> 1-Nitro-7-hydroxy-8-glutathionyl-7,8-dihydronaphthalene  (cytosol)
   Genes: mmob:F6R98_02625

8. 2,3-Dihydro-2-S-Glutathionyl-3-Hydroxy Bromobenzene Glutathione-Lyase (Epoxide-Forming), EC 2.5.1.18
   Bromobenzene-2,3-oxide + GSH <=> 2,3-Dihydro-2-S-glutathionyl-3-hydroxy bromobenzene  (cytosol)
   Genes: mmob:F6R98_02625

9. 7,8-dihydro-7-hydroxy-8-S-glutathionyl-benzo[a]pyrene hydrolase, EC 2.5.1.18
   Benzo[a]pyrene-cis-7,8-dihydrodiol + GSH <=> 7,8-Dihydro-7-hydroxy-8-S-glutathionyl-benzo[a]pyrene + H2O  (cytosol)
   Genes: mmob:F6R98_02625

10. (1S)-Hydroxy-(2S)-Glutathionyl-1,2-Dihydronaphthalene Glutathione-Lyase (Epoxide-Forming), EC 2.5.1.18
   (1S,2R)-Naphthalene epoxide + GSH <=> (1S)-Hydroxy-(2S)-glutathionyl-1,2-dihydronaphthalene  (cytosol)
   Genes: mmob:F6R98_02625

11. S-(2,2-Dichloro-1-Hydroxy)Ethyl-Glutathione 2,2-Dichloroacetaldehyde-Lyase (Glutathione-Forming), EC 2.5.1.18
   2,2-Dichloroacetaldehyde + GSH <=> S-(2,2-Dichloro-1-hydroxy)ethyl glutathione  (cytosol)
   Genes: mmob:F6R98_02625

12. 4,5-Dihydro-4-Hydroxy-5-S-Glutathionyl-Benzo[A]Pyrene Glutathione-Lyase (Epoxide-Forming), EC 2.5.1.18
   Benzo[a]pyrene-4,5-oxide + GSH <=> 4,5-Dihydro-4-hydroxy-5-S-glutathionyl-benzo[a]pyrene  (cytosol)
   Genes: mmob:F6R98_02625

13. 2-Bromoacetaldehyde:Glutathione S-(Formylmethyl)Transferase, EC 2.5.1.18
   2-Bromoacetaldehyde + GSH <=> HBr + S-(Formylmethyl)glutathione + H+  (cytosol)
   Genes: mmob:F6R98_02625

14. 1,2-Dibromoethane:Glutathione Ethylenetransferase, EC 2.5.1.18
   1,2-Dibromoethane + GSH <=> Glutathione episulfonium ion + H+ + 2 HBr  (cytosol)
   Genes: mmob:F6R98_02625

15. (1R)-Glutathionyl-(2R)-Hydroxy-1,2-Dihydronaphthalene Glutathione-Lyase (Epoxide-Forming), EC 2.5.1.18
   GSH + (1S,2R)-Naphthalene epoxide <=> (1R)-Glutathionyl-(2R)-hydroxy-1,2-dihydronaphthalene  (cytosol)
   Genes: mmob:F6R98_02625

16. 3,4-Dihydro-3-Hydroxy-4-S-Glutathionyl Bromobenzene Glutathione-Lyase (Epoxide-Forming), EC 2.5.1.18
   Bromobenzene-3,4-oxide + GSH <=> 3,4-Dihydro-3-hydroxy-4-S-glutathionyl bromobenzene  (cytosol)
   Genes: mmob:F6R98_02625

17. 1-Nitro-5-Glutathionyl-6-Hydroxy-5,6-Dihydronaphthalene Glutathione-Lyase (Epoxide-Forming), EC 2.5.1.18
   GSH + 1-Nitronaphthalene-5,6-oxide <=> 1-Nitro-5-glutathionyl-6-hydroxy-5,6-dihydronaphthalene  (cytosol)
   Genes: mmob:F6R98_02625

18. (1R)-Hydroxy-(2R)-Glutathionyl-1,2-Dihydronaphthalene Glutathione-Lyase (Epoxide-Forming), EC 2.5.1.18
   (1R,2S)-Naphthalene epoxide + GSH <=> (1R)-Hydroxy-(2R)-glutathionyl-1,2-dihydronaphthalene  (cytosol)
   Genes: mmob:F6R98_02625

19. 1-Nitro-7-Glutathionyl-8-Hydroxy-7,8-Dihydronaphthalene Glutathione-Lyase (Epoxide-Forming), EC 2.5.1.18
   GSH + 1-Nitronaphthalene-7,8-oxide <=> 1-Nitro-7-glutathionyl-8-hydroxy-7,8-dihydronaphthalene  (cytosol)
   Genes: mmob:F6R98_02625

20. Trichloroethanol:NAD+ oxidoreductase, EC 1.1.1.1
   Chloral hydrate + NADH + H+ <=> Trichloroethanol + H2O + NAD  (cytosol)
   Genes: nzo:SAMEA4504057_0298 or ret:RHE_CH00460

Genes: mmob:F6R98_02625, nzo:SAMEA4504057_0298, ret:RHE_CH00460